One subsystem of AGORA2 Bacteroides sp 20 3, a genome-scale metabolic model of Bacteroides sp 20 3, version 2.01: 5 reactions and 7 genes.

1. Glycolaldehyde dehydrogenase, EC 1.2.1.21
   glycolaldehyde + H2O + NAD+ <-> glycolate + 2 H+ + NADH  (cytosol)
   Genes: 469591.4.peg.3963
   MetaNetX MNXR2565

2. Glycolate dehydrogenase (NAD), EC 1.1.1.26
   glyoxylate + H+ + NADH -> glycolate + NAD+  (cytosol)
   Genes: 469591.4.peg.4203
   MetaNetX MNXR2759

3. Glycolate Dehydrogenase (NADP), EC 1.1.1.79
   glyoxylate + H+ + NADPH -> glycolate + NADP+  (cytosol)
   Genes: 469591.4.peg.4203
   Rhea 10995; KEGG R00465; MetaNetX MNXR100332

4. hydroxypyruvate isomerase, EC 5.3.1.22
   3-hydroxypyruvate <-> 2-Hydroxy-3-oxopropanoate  (cytosol)
   Genes: 469591.4.peg.1656
   MetaNetX MNXR3014

5. Phosphoglycolate Phosphatase, EC 3.1.3.18
   2-phosphonatoglycolate(3-) + H2O -> glycolate + phosphate  (cytosol)
   Genes: 469591.4.peg.2556 or 469591.4.peg.2572 or 469591.4.peg.3441 or 469591.4.peg.939
   MetaNetX MNXR4193

Genes: 469591.4.peg.3963, 469591.4.peg.4203, 469591.4.peg.1656, 469591.4.peg.2556, 469591.4.peg.2572, 469591.4.peg.3441, 469591.4.peg.939

Subsystem: Glyoxylate and dicarboxylate metabolism